Pantothenate and CoA biosynthesis - Campylobacter jejuni subsp. jejuni 00-2538
KEGG pathway cjeu00770
Organism: Campylobacter jejuni subsp. jejuni 00-2538 (Prokaryotes > Bacteria > Campylobacterota > Campylobacter)
Derived from the reference map by orthology, which does not show that the pathway is active here.
Class: Metabolism > Metabolism of cofactors and vitamins

[Coenzyme A biosynthesis, pantothenate => CoA (module M00120, complete in this genome)]
1. Pantothenate => D-4'-Phosphopantothenate. ATP + Pantothenate <=> ADP + D-4'-Phosphopantothenate (R03018, EC 2.7.1.33). Catalysed by type III pantothenate kinase: N565_00427.
2. D-4'-Phosphopantothenate => (R)-4'-Phosphopantothenoyl-L-cysteine. CTP + D-4'-Phosphopantothenate + L-Cysteine <=> CMP + Diphosphate + (R)-4'-Phosphopantothenoyl-L-cysteine (R04231, EC 6.3.2.5). Catalysed by phosphopantothenoylcysteine decarboxylase / phosphopantothenate---cysteine ligase: N565_00843.
3. (R)-4'-Phosphopantothenoyl-L-cysteine => Pantetheine 4'-phosphate. (R)-4'-Phosphopantothenoyl-L-cysteine <=> Pantetheine 4'-phosphate + CO2 (R03269, EC 4.1.1.36). Catalysed by phosphopantothenoylcysteine decarboxylase / phosphopantothenate---cysteine ligase: N565_00843.
4. Pantetheine 4'-phosphate <=> Dephospho-CoA. ATP + Pantetheine 4'-phosphate <=> Diphosphate + Dephospho-CoA (R03035, EC 2.7.7.3). Catalysed by pantetheine-phosphate adenylyltransferase: N565_00790.
5. Dephospho-CoA => CoA. ATP + Dephospho-CoA <=> ADP + CoA (R00130, EC 2.7.1.24). Catalysed by dephospho-CoA kinase: N565_01557.

[Pantothenate biosynthesis, valine/L-aspartate => pantothenate (module M00119, partly present)]
1. L-Valine <=> 3-Methyl-2-oxobutanoic acid. L-Valine + 2-Oxoglutarate <=> 3-Methyl-2-oxobutanoic acid + L-Glutamate (R01214, EC 2.6.1.42). Catalysed by branched-chain amino acid aminotransferase: N565_00250.
2. 3-Methyl-2-oxobutanoic acid => 2-Dehydropantoate. 5,10-Methylenetetrahydrofolate + 3-Methyl-2-oxobutanoic acid + H2O <=> Tetrahydrofolate + 2-Dehydropantoate (R01226, EC 2.1.2.11). Catalysed by 3-methyl-2-oxobutanoate hydroxymethyltransferase: N565_00278.
3. 2-Dehydropantoate <=> (R)-Pantoate. Reaction R02472. No gene is listed for this step.
4. New starting compound: L-Aspartate => beta-Alanine. L-Aspartate <=> beta-Alanine + CO2 (R00489, EC 4.1.1.11). Catalysed by aspartate 1-decarboxylase: N565_00276.
5. (R)-Pantoate + beta-Alanine => Pantothenate. ATP + (R)-Pantoate + beta-Alanine <=> AMP + Diphosphate + Pantothenate (R02473, EC 6.3.2.1). Catalysed by pantoate--beta-alanine ligase: N565_00277.

[Further reactions]
CoA + Apo-[acyl-carrier protein] => Acyl-carrier protein + Adenosine 3',5'-bisphosphate. CoA + Apo-[acyl-carrier protein] <=> Adenosine 3',5'-bisphosphate + Acyl-carrier protein (R01625, EC 2.7.8.7). Catalysed by holo-[acyl-carrier protein] synthase: N565_01446.
Pyruvate => (S)-2-Acetolactate. (S)-2-Acetolactate + CO2 <=> 2 Pyruvate (R00226, EC 2.2.1.6). Catalysed by acetolactate synthase I/II/III large subunit: N565_00608; acetolactate synthase I/III small subunit: N565_00609.
(S)-2-Acetolactate => (R)-2,3-Dihydroxy-3-methylbutanoate. (R)-2,3-Dihydroxy-3-methylbutanoate + NADP+ <=> (S)-2-Acetolactate + NADPH + H+ (R04439, EC 1.1.1.86). Catalysed by ketol-acid reductoisomerase: N565_00666.
(R)-2,3-Dihydroxy-3-methylbutanoate => 3-Methyl-2-oxobutanoic acid. (R)-2,3-Dihydroxy-3-methylbutanoate <=> 3-Methyl-2-oxobutanoic acid + H2O (R04441, EC 4.2.1.9). Catalysed by dihydroxy-acid dehydratase: N565_00013.
Pantetheine => Pantetheine 4'-phosphate. ATP + Pantetheine <=> ADP + Pantetheine 4'-phosphate (R02971, EC 2.7.1.33). Catalysed by type III pantothenate kinase: N565_00427.
N-((R)-Pantothenoyl)-L-cysteine => (R)-4'-Phosphopantothenoyl-L-cysteine. ATP + N-((R)-Pantothenoyl)-L-cysteine <=> ADP + (R)-4'-Phosphopantothenoyl-L-cysteine (R04391, EC 2.7.1.33). Catalysed by type III pantothenate kinase: N565_00427.

[Modules complete in this genome]
Valine/isoleucine biosynthesis, pyruvate => valine / 2-oxobutanoate => isoleucine (M00019)
Coenzyme A biosynthesis, pantothenate => CoA (M00120)
